m9-EX_pyr_e5.0-EX_ura_e6.67Context_Model (extrevaro/e-merlin): Alanine and Aspartate Metabolism
Organism: Escherichia coli str. K-12 substr. MG1655
6 reactions and 8 genes.
The model file names no subsystems; reactions are grouped by the subsystem or pathway that their identifiers have in BiGG, VMH, KEGG or MetaCyc, so a group may be only a fragment of its pathway.

reaction | equation | compartment | EC | gene rule | PMID
Alanine racemase | L-Alanine ⇌ D-Alanine | cytosol | 5.1.1.1 | dadX or alr | -
D-Amino acid dehydrogenase | D-Alanine + FAD + H2O → FADH2 + Ammonium + Pyruvate | cytosol | 1.4.99.1 | dadA | -
L-alanine transaminase | 2-Oxoglutarate + L-Alanine ⇌ L-Glutamate + Pyruvate | cytosol | 2.6.1.2 | alaA or alaC | -
Aspartate transaminase | 2-Oxoglutarate + L-Aspartate ⇌ L-Glutamate + Oxaloacetate | cytosol | 2.6.1.1 | aspC | -
Asparagine synthetase | L-Aspartate + ATP C10H12N5O13P3 + Ammonium → AMP C10H12N5O7P + L-Asparagine + H+ + Diphosphate | cytosol | 6.3.1.1, 6.3.5.4 | asnA | -
L-aspartase | L-Aspartate → Fumarate + Ammonium | cytosol | 4.3.1.1 | aspA | -

Genes: dadX, alr, alaA, alaC, asnA, aspA, aspC, dadA